blankName (saracardoso/Metabolic_Models): Heme synthesis
Organism: Homo sapiens
4 reactions and 2 genes.

1. Protoporphyrinogen Oxidase, Mitochondrial (MAR01643), EC 1.3.3.4
   3 O2 + 2 protoporphyrinogen IX → 6 H2O + 2 protoporphyrin  (mitochondria)
   Genes: PPOX
   Evidence: PMID 8771201
   MetaNetX MNXR103128 Closed in the default model.

2. Ferrochelatase, Mitochondrial (MAR01044), EC 4.99.1.1
   Fe2+ + protoporphyrin → 2 H+ + heme  (mitochondria)
   Genes: FECH
   Evidence: PMID 7983009
   Rhea 22586, 22584; MetaNetX MNXR99471

3. Protoporphyrinogen Oxidase (Aerobic) (MAR11316)
   1.5 O2 + protoporphyrinogen IX → 3 H2O + protoporphyrin  (cytosol)
   Evidence: PMID 21749716
   MetaNetX MNXR103128 Closed in the default model.

4. Ferrochelatase, Cytosol (MAR11406)
   Fe2+ + protoporphyrin → 2 H+ + heme  (cytosol)
   Evidence: PMID 21749716
   MetaNetX MNXR99471 Closed in the default model.